# Folate biosynthesis - Acinetobacter sp. ASP199
KEGG pathway acaq00790
Organism: Acinetobacter sp. ASP199 (Prokaryotes > Bacteria > other Gammaproteobacteria > Acinetobacter)
Projected from a reference pathway through KEGG orthologs, so not all of it need apply to this organism.
Only part of this genome's gene assignments is listed here.
Class: Metabolism > Metabolism of cofactors and vitamins

Reactions
- GTP => 2,5-Diamino-6-(5-phospho-D-ribosylamino)pyrimidin-4(3H)-one. GTP + 4 H2O <=> Formate + 2,5-Diamino-6-(5-phospho-D-ribosylamino)pyrimidin-4(3H)-one + 2 Orthophosphate (R00425, EC 3.5.4.25). Catalysed by GTP cyclohydrolase II: ribA (IHE35_12835); 3,4-dihydroxy 2-butanone 4-phosphate synthase / GTP cyclohydrolase II: ribB (IHE35_14100).
- 6-Carboxy-5,6,7,8-tetrahydropterin => 7-Carboxy-7-carbaguanine. 6-Carboxy-5,6,7,8-tetrahydropterin <=> 7-Carboxy-7-carbaguanine + Ammonia (R10002, EC 4.3.99.3). Catalysed by 7-carboxy-7-deazaguanine synthase: queE (IHE35_09830).
- 7-Carboxy-7-carbaguanine => 7-Cyano-7-carbaguanine. 2 ATP + Ammonia + 7-Carboxy-7-carbaguanine <=> 2 AMP + 2 Diphosphate + 7-Cyano-7-carbaguanine (R09978, EC 6.3.4.20). Catalysed by 7-cyano-7-deazaguanine synthase: queC (IHE35_09835).
- Chorismate => 4-Amino-4-deoxychorismate. Chorismate + L-Glutamine <=> 4-Amino-4-deoxychorismate + L-Glutamate (R01716, EC 2.6.1.85). Catalysed by para-aminobenzoate synthetase component I: pabB (IHE35_11580).

Modules complete in this genome
- PreQ1 biosynthesis, GTP => 7-Aminomethyl-7-deazaguanine (M00988)
